One subsystem of lane121s003977_shovill (franciscozorrilla/soil_auxo), a genome-scale metabolic model of an organism or community that the file does not name: 17 reactions and 8 genes.
The model file names no subsystems; reactions are grouped by the subsystem or pathway that their identifiers have in BiGG, VMH, KEGG or MetaCyc, so a group may be only a fragment of its pathway.

reaction | equation | compartment | EC | gene rule | PMID
Acetyl-CoA C-acetyltransferase | 2 Acetyl-CoA <-> Acetoacetyl-CoA + CoA | cytosol | 2.3.1.9 | - | -
3-hydroxyacyl-CoA dehydrogenase (acetoacetyl-CoA) | Acetoacetyl-CoA + H+ + NADH <-> (S)-3-Hydroxybutanoyl-CoA + NAD+ | cytosol | 1.1.1.35 | contig00008_39 | -
Acetyl-CoA C-acyltransferase (hexanoyl-CoA) (r) | Acetyl-CoA + Hexanoyl-CoA (n-C6:0CoA) <-> 3-Oxooctanoyl-CoA + CoA | cytosol | 2.3.1.9 | - | -
3-hydroxyacyl-CoA dehydrogenase (3-oxooctanoyl-CoA) | 3-Oxooctanoyl-CoA + H+ + NADH <-> (S)-3-Hydroxyoctanoyl-CoA + NAD+ | cytosol | 1.1.1.211, 1.1.1.35 | contig00008_39 | -
Acetyl-CoA carboxylase | Acetyl-CoA + ATP + Bicarbonate -> ADP + H+ + Malonyl CoA + Phosphate | cytosol | 6.4.1.2 | contig00005_10 or (contig00005_10 and contig00005_9) or (contig00005_10 and contig00005_9 and contig00008_51 and contig00040_31 and contig00040_32) | -
Malonyl-CoA-ACP transacylase | Acyl carrier protein + Malonyl CoA <-> CoA + Malonyl-[acyl-carrier protein] | cytosol | 2.3.1.-, 2.3.1.0, 2.3.1.39, 2.3.1.85, 2.3.1.86 | contig00001_86 or contig00021_32 or (contig00001_86 and contig00021_32) | -
Acyl-CoA dehydrogenase (tetradecanoyl-CoA) | FAD + Tetradecanoyl-CoA (n-C14:0CoA) <-> FADH2 + Trans-Tetradec-2-enoyl-CoA | cytosol | 1.3.3.6, 1.3.8.7, 1.3.8.8, 1.3.8.9, 1.3.99.-, 1.3.99.3 | - | -
3-cis-2-trans-enoyl-CoA isomerase | Tetradecenoyl-CoA (n-C14:1CoA) <-> Trans-Tetradec-2-enoyl-CoA | cytosol | 5.3.3.8 | - | -
3-hydroxyacyl-CoA dehydrogenase (3-oxohexanoyl-CoA) | 3-Oxohexanoyl-CoA + H+ + NADH <-> (S)-3-Hydroxyhexanoyl-CoA + NAD+ | cytosol | 1.1.1.211, 1.1.1.35 | contig00008_39 | -
3-hydroxyacyl-CoA dehydrogenase (3-oxodecanoyl-CoA) | 3-Oxodecanoyl-CoA + H+ + NADH <-> (S)-3-Hydroxydecanoyl-CoA + NAD+ | cytosol | 1.1.1.211, 1.1.1.35 | contig00008_39 | -
3-hydroxyacyl-CoA dehydrogenase (3-oxododecanoyl-CoA) | 3-Oxododecanoyl-CoA + H+ + NADH <-> (S)-3-Hydroxydodecanoyl-CoA + NAD+ | cytosol | 1.1.1.211, 1.1.1.35 | contig00008_39 | -
3-hydroxyacyl-CoA dehydrogenase (3-oxotetradecanoyl-CoA) | 3-Oxotetradecanoyl-CoA + H+ + NADH <-> (S)-3-Hydroxytetradecanoyl-CoA + NAD+ | cytosol | 1.1.1.211, 1.1.1.35 | contig00008_39 | -
3-hydroxyacyl-CoA dehydrogenase (3-oxohexadecanoyl-CoA) | 3-Oxohexadecanoyl-CoA + H+ + NADH <-> (S)-3-Hydroxyhexadecanoyl-CoA + NAD+ | cytosol | 1.1.1.211, 1.1.1.35 | contig00008_39 | -
3-hydroxyacyl-CoA dehydrogenase (3-oxooctadecanoyl-CoA), peroxisomal | 3-Oxooctadecanoyl-CoA + H+ + NADH <-> (S)-3-Hydroxyoctadecanoyl-CoA + NAD+ | cytosol | 1.1.1.35 | contig00008_39 | -
Acetyl-CoA C-acyltransferase (3-oxovaleryl-CoA) | Acetyl-CoA + Propanoyl-CoA <-> 3-Ocopentanoyl-CoA + CoA | cytosol | - | - | -
3-hydroxyacyl-CoA dehydrogenase (3-hydroxyacyl-CoA dehydrogenase (3-oxovaleryl-CoA)) | 3-Ocopentanoyl-CoA + H+ + NADH <-> 3-Hydroxypentoyl-CoA + NAD+ | cytosol | - | contig00008_39 | -
3-hydroxyacyl-CoA dehydratase (3-hydroxypentanoyl-CoA) | 3-Hydroxypentoyl-CoA <-> H2O + Pent-2-enoyl-CoA | cytosol | - | - | -

Subsystem: Membrane Lipid Metabolism